A KEGG organism pathway
Organism: Yersinia pestis Z176003 (Prokaryotes > Bacteria > Enterobacteria > Yersinia)
Derived from the reference map by orthology, which does not show that the pathway is active here.

Reaction sequence 1
(1) D-Fructose 6-phosphate <=> D-Mannose 6-phosphate. D-Mannose 6-phosphate <=> D-Fructose 6-phosphate (R00772, EC 5.3.1.8). Catalysed by mannose-6-phosphate isomerase: manA (YPZ3_1595).
(2) D-Mannose 6-phosphate <=> D-Mannose 1-phosphate (R01818, EC 5.4.2.8). Catalysed by phosphomannomutase: manB (YPZ3_2127), manB (YPZ3_2729).
(3) D-Mannose 1-phosphate => GDP-mannose. GTP + D-Mannose 1-phosphate <=> Diphosphate + GDP-mannose (R00885, EC 2.7.7.13). Catalysed by mannose-1-phosphate guanylyltransferase: YPZ3_2731.

Reaction sequence 2
(1) GDP-mannose => GDP-4-dehydro-6-deoxy-D-mannose. GDP-mannose <=> GDP-4-dehydro-6-deoxy-D-mannose + H2O (R00888, EC 4.2.1.47). Catalysed by GDPmannose 4,6-dehydratase: YPZ3_2733, YPZ3_2734.
(2) GDP-4-dehydro-6-deoxy-D-mannose => GDP-L-fucose. GDP-L-fucose + NADP+ <=> GDP-4-dehydro-6-deoxy-D-mannose + NADPH + H+ (R05692, EC 1.1.1.271). Catalysed by GDP-L-fucose synthase: wcaG (YPZ3_2732).

Further reactions
* D-Fructose => D-Fructose 6-phosphate. ATP + D-Fructose <=> ADP + D-Fructose 6-phosphate (R00760, EC 2.7.1.4). Catalysed by fructokinase: YPZ3_2824.
* D-Fructose 6-phosphate => D-Fructose 1,6-bisphosphate. ATP + D-Fructose 6-phosphate <=> ADP + D-Fructose 1,6-bisphosphate (R00756, EC 2.7.1.11). Catalysed by 6-phosphofructokinase 1: pfkA (YPZ3_0071).
* D-Fructose 1,6-bisphosphate => D-Fructose 6-phosphate. D-Fructose 1,6-bisphosphate + H2O <=> D-Fructose 6-phosphate + Orthophosphate (R00762, EC 3.1.3.11). Catalysed by fructose-1,6-bisphosphatase II: glpX (YPZ3_0082); fructose-1,6-bisphosphatase I: fbp (YPZ3_3243).
* D-Fructose 1,6-bisphosphate <=> D-Glyceraldehyde 3-phosphate. D-Fructose 1,6-bisphosphate <=> Glycerone phosphate + D-Glyceraldehyde 3-phosphate (R01068, EC 4.1.2.13). Catalysed by fructose-bisphosphate aldolase, class II: fbaA (YPZ3_0804), YPZ3_2204.
* D-Glyceraldehyde 3-phosphate <=> Glycerone phosphate (R01015, EC 5.3.1.1). Catalysed by triosephosphate isomerase (TIM): YPZ3_0078.
* D-Fructose 1-phosphate <=> Glycerone phosphate + D-Glyceraldehyde (R02568, EC 4.1.2.13). Catalysed by fructose-bisphosphate aldolase, class II: fbaA, YPZ3_2204.
* D-Fructose 1-phosphate => D-Fructose 1,6-bisphosphate. ATP + D-Fructose 1-phosphate <=> ADP + D-Fructose 1,6-bisphosphate (R13203, EC 2.7.1.56). Catalysed by 1-phosphofructokinase: fruK (YPZ3_1187).
* D-Fructose => D-Fructose 1-phosphate. Protein N(pi)-phospho-L-histidine + D-Fructose <=> Protein histidine + D-Fructose 1-phosphate (R03232, EC 2.7.1.202). Catalysed by fructose PTS system EIIBC or EIIC component: fruA (YPZ3_1188).
* D-Mannose => D-Mannose 6-phosphate. Protein N(pi)-phospho-L-histidine + D-Mannose <=> Protein histidine + D-Mannose 6-phosphate (R02630, EC 2.7.1.191). Catalysed by mannose PTS system EIIAB component: manX (YPZ3_1960); mannose PTS system EIIC component: manY (YPZ3_1961); mannose PTS system EIID component: YPZ3_1962.
* L-Rhamnose <=> L-Rhamnulose (R02437, EC 5.3.1.14). Catalysed by L-rhamnose isomerase: rhaA (YPZ3_0284).
* L-Rhamnulose => L-Rhamnulose 1-phosphate. ATP + L-Rhamnulose <=> ADP + L-Rhamnulose 1-phosphate (R03014, EC 2.7.1.5). Catalysed by rhamnulokinase: rhaB (YPZ3_0285).
* L-Rhamnulose 1-phosphate => (S)-Lactaldehyde + Glycerone phosphate. L-Rhamnulose 1-phosphate <=> Glycerone phosphate + (S)-Lactaldehyde (R02263, EC 4.1.2.19). Catalysed by rhamnulose-1-phosphate aldolase: rhaD (YPZ3_0283).
* 2,4-Diketo-3-deoxy-L-fuconate => (S)-Lactate. 2,4-Diketo-3-deoxy-L-fuconate + H2O <=> (S)-Lactate + Pyruvate (R10691, EC 3.7.1.26). Catalysed by 2,4-didehydro-3-deoxy-L-rhamnonate hydrolase: YPZ3_1430.
* D-Sorbitol <=> D-Fructose. D-Sorbitol + NAD+ <=> D-Fructose + NADH + H+ (R00875, EC 1.1.1.-). Catalysed by galactitol 2-dehydrogenase / sorbitol dehydrogenase: YPZ3_1176.
* D-Allose 6-phosphate <=> D-Allulose 6-phosphate (R09030, EC 5.3.1.6). Catalysed by ribose 5-phosphate isomerase B: rpiB (YPZ3_2952).
* L-Fuconate => 2-Dehydro-3-deoxy-L-fuconate. L-Fuconate <=> 2-Dehydro-3-deoxy-L-fuconate + H2O (R03688, EC 4.2.1.68). Catalysed by L-fuconate dehydratase: YPZ3_1431.
* 2-Dehydro-3-deoxy-L-fuconate => 2,4-Diketo-3-deoxy-L-fuconate. 2-Dehydro-3-deoxy-L-fuconate + NAD+ <=> 2,4-Diketo-3-deoxy-L-fuconate + NADH + H+ (R10690, EC 1.1.1.434). Catalysed by 2-dehydro-3-deoxy-L-fuconate 4-dehydrogenase: YPZ3_1429.
* D-Mannitol 1-phosphate <=> D-Fructose 6-phosphate. D-Mannitol 1-phosphate + NAD+ <=> D-Fructose 6-phosphate + NADH + H+ (R00758, EC 1.1.1.17). Catalysed by mannitol-1-phosphate 5-dehydrogenase: mtlD (YPZ3_3489).
* Mannitol <=> D-Fructose. Mannitol + NAD+ <=> D-Fructose + NADH + H+ (R00868, EC 1.1.1.11). Catalysed by D-arabinitol 4-dehydrogenase: dalD (YPZ3_1551).
* D-Mannitol 1-phosphate <=> Mannitol. D-Mannitol 1-phosphate + H2O <=> Mannitol + Orthophosphate (R02167, EC 3.1.3.22). Catalysed by mannitol-1-/sugar-/sorbitol-6-phosphatase: YPZ3_2264; mannitol-1-/sugar-/sorbitol-6-/2-deoxyglucose-6-phosphatase: YPZ3_1447.
* Mannitol => D-Mannitol 1-phosphate. Protein N(pi)-phospho-L-histidine + Mannitol <=> Protein histidine + D-Mannitol 1-phosphate (R02704, EC 2.7.1.197). Catalysed by mannitol PTS system EIICBA or EIICB component: mtlA (YPZ3_3490).

Name of this pathway: Fructose and mannose metabolism - Yersinia pestis Z176003
KEGG pathway ypz00051
Class: Metabolism > Carbohydrate metabolism

Modules complete in this genome
* GDP-L-Fuc biosynthesis, GDP-Man => GDP-L-Fuc (M01016)
* GDP-Man biosynthesis, Fru-6P => GDP-Man (M01000)
